Lactobacillus fermentum MTCC 8711 (Tjmoutinho/Lactobacillus): Reactions with no subsystem (part 1 of 2)
Organism: Limosilactobacillus fermentum MTCC 8711
290 reactions and 272 genes.

1. N-Acyl-L-aspartate amidohydrolase, EC 3.5.1.15
   H2O + N-Acyl-L-aspartate <-> L-Aspartate + Carboxylic acid  (cytosol)
   Genes: 1366052_._3_._peg_._2275 or 1366052_._3_._peg_._3037

2. aminopeptidase, EC 3.4.13.18
   H2O + gly-asp-L <-> Glycine + L-Aspartate  (cytosol)
   Genes: 1366052_._3_._peg_._2344 or (1366052_._3_._peg_._2127 or 1366052_._3_._peg_._2128 or 1366052_._3_._peg_._2129)

3. Gly-Phe aminopeptidase, EC 3.4.11.2
   H2O + Gly-Phe <-> Glycine + L-Phenylalanine  (cytosol)
   Genes: 1366052_._3_._peg_._2344 or (1366052_._3_._peg_._2127 or 1366052_._3_._peg_._2128 or 1366052_._3_._peg_._2129)

4. aminopeptidase, EC 3.4.13.18
   H2O + L-alanylglycine <-> Glycine + L-Alanine  (cytosol)
   Genes: 1366052_._3_._peg_._2344 or (1366052_._3_._peg_._2127 or 1366052_._3_._peg_._2128 or 1366052_._3_._peg_._2129)

5. Gly-Try aminopeptidase, EC 3.4.11.2
   H2O + Gly-Tyr <-> Glycine + L-Tyrosine  (cytosol)
   Genes: 1366052_._3_._peg_._2344 or (1366052_._3_._peg_._2127 or 1366052_._3_._peg_._2128 or 1366052_._3_._peg_._2129)

6. aminopeptidase, EC 3.4.13.18
   H2O + Gly-Gln <-> Glycine + L-Glutamine  (cytosol)
   Genes: 1366052_._3_._peg_._2344 or (1366052_._3_._peg_._2127 or 1366052_._3_._peg_._2128 or 1366052_._3_._peg_._2129)

7. Gly-Cys aminopeptidase, EC 3.4.11.2
   H2O + Gly-Cys <-> Glycine + L-Cysteine  (cytosol)
   Genes: 1366052_._3_._peg_._2344 or (1366052_._3_._peg_._2127 or 1366052_._3_._peg_._2128 or 1366052_._3_._peg_._2129)

8. methionyl aminopeptidase
   H2O + gly-glu-L <-> L-Glutamate + Glycine  (cytosol)
   Genes: 1366052_._3_._peg_._2344 or (1366052_._3_._peg_._2127 or 1366052_._3_._peg_._2128 or 1366052_._3_._peg_._2129)

9. 10-Formyltetrahydrofolate:L-glutamate ligase (ADP-forming), EC 6.3.2.12, 6.3.2.17
   ATP + L-Glutamate + 10-Formyltetrahydrofolate -> ADP + Phosphate + H+ + 10-Formyl-THF-L-glutamate  (cytosol)
   Genes: (1366052_._3_._peg_._1039 or 1366052_._3_._peg_._2210) and (1366052_._3_._peg_._1039 or 1366052_._3_._peg_._2210)

10. methionyl aminopeptidase
   H2O + ala-L-glu-L <-> L-Glutamate + L-Alanine  (cytosol)
   Genes: 1366052_._3_._peg_._2344 or (1366052_._3_._peg_._2127 or 1366052_._3_._peg_._2128 or 1366052_._3_._peg_._2129)

11. 4-Hydroxy-L-glutamate:2-oxoglutarate aminotransferase, EC 2.6.1.23
   2-Oxoglutarate + 4-Hydroxy-L-glutamate <-> L-Glutamate + 4-Hydroxy-2-oxoglutarate  (cytosol)
   Genes: 1366052_._3_._peg_._1653 or 1366052_._3_._peg_._1654 or 1366052_._3_._peg_._1847 or 1366052_._3_._peg_._1908 or 1366052_._3_._peg_._780

12. ATP:L-glutamate 1-phosphotransferase, EC 2.7.2.13
   ATP + L-Glutamate + H+ <-> ADP + L-Glutamyl 1-phosphate  (cytosol)
   Genes: 1366052_._3_._peg_._855

13. GramPositiveBiomass auto biomass
   41.2914 ATP + 0.00793966 NAD + 0.00793966 NADP + 0.00793966 CoA + 0.00793966 FAD + 0.00793966 Pyridoxal phosphate + 0.00793966 S-Adenosyl-L-methionine + 0.261005 L-Glutamate + 0.00793966 Heme + 0.00793966 Mn2+ + 0.409331 Glycine + 0.00793966 Zn2+ + 0.267561 L-Alanine + 0.0424026 GTP + 0.323695 L-Lysine + 0.148326 L-Aspartate + 0.00793966 GSH + 0.00793966 Sulfate + 0.193398 L-Arginine + 0.0261242 CTP + 0.261005 L-Glutamine + 0.216753 L-Serine + 0.00793966 TPP + 0.00793966 Cu2+ + 0.113498 L-Methionine + 0.0282247 UTP + 0.00793966 Ca2+ + 0.0544956 L-Tryptophan + 0.176189 L-Phenylalanine + 41.257 H+ + 0.11104 L-Tyrosine + 0.056954 L-Cysteine + 0.00793966 Tetrahydrofolate + 0.00793966 Cl- + 0.34746 L-Leucine + 0.0135416 dATP + 0.00793966 Putrescine + 0.0819482 L-Histidine + 0.161028 L-Proline + 0.148326 L-Asparagine + 0.00793966 Co2+ + 0.307716 L-Valine + 0.186842 L-Threonine + 0.00793966 Calomide + 0.00793966 10-Formyltetrahydrofolate + 0.00793966 K+ + 0.00793966 Riboflavin + 0.0133319 dGTP + 0.00793966 Mg + 0.00793966 Spermidine + 0.270429 L-Isoleucine + 0.00793966 5-Methyltetrahydrofolate + 0.0133319 dCTP + 0.0135416 TTP + 0.00793966 Siroheme + 0.00180606 Bactoprenyl diphosphate + 0.00793966 Fe2+ + 0.00793966 fe3 + 0.00180606 tcam + 0.00793966 ACP + 0.00793966 2-Demethylmenaquinone 8 + 0.00793966 Menaquinone 8 + 0.00858713 phosphatidylethanolamine dioctadecanoyl + 0.00858713 Phosphatidylglycerol dioctadecanoyl + 0.00793966 Ubiquinone-8 + 0.00180606 Peptidoglycan polymer (n subunits) + 0.00180606 glycerol teichoic acid (n=45), linked, unsubstituted + 0.00180606 glycerol teichoic acid (n=45), linked, D-ala substituted + 0.00180606 glycerol teichoic acid (n=45), linked, glucose substituted + 0.00858713 Diisoheptadecanoylphosphatidylethanolamine + 0.00858713 Dianteisoheptadecanoylphosphatidylethanolamine + 0.00858713 Diisoheptadecanoylphosphatidylglycerol + 0.00858713 Dianteisoheptadecanoylphosphatidylglycerol + 0.00180606 Stearoyllipoteichoic acid (n=24), linked, unsubstituted + 0.00180606 Isoheptadecanoyllipoteichoic acid (n=24), linked, unsubstituted + 0.00180606 Anteisoheptadecanoyllipoteichoic acid (n=24), linked, unsubstituted + 0.00180606 Stearoyllipoteichoic acid (n=24), linked, glucose substituted + 0.00180606 Isoheptadecanoyllipoteichoic acid (n=24), linked, glucose substituted + 0.00180606 Anteisoheptadecanoyllipoteichoic acid (n=24), linked, glucose substituted + 0.00180606 Stearoyllipoteichoic acid (n=24), linked, N-acetyl-D-glucosamine + 0.00180606 Isoheptadecanoyllipoteichoic acid (n=24), linked, N-acetyl-D-glucosamine + 0.00180606 Anteisoheptadecanoyllipoteichoic acid (n=24), linked, N-acetyl-D-glucosamine + 0.00180606 Stearoyllipoteichoic acid (n=24), linked, D-alanine substituted + 0.00180606 Isoheptadecanoyllipoteichoic acid (n=24), linked, D-alanine substituted + 0.00180606 Anteisoheptadecanoyllipoteichoic acid (n=24), linked, D-alanine substituted + 0.00858713 Stearoylcardiolipin (B. subtilis) + 0.00858713 Isoheptadecanoylcardiolipin (B. subtilis) + 0.00858713 Anteisoheptadecanoylcardiolipin (B. subtilis) + Protein biosynthesis + DNA replication + RNA transcription -> 45.354 H2O + 41.257 ADP + 41.2491 Phosphate + 0.184893 PPi + 0.00793966 Dimethylbenzimidazole + 0.00793966 Cobinamide + Biomass + 0.00793966 apo-ACP + 0.00722423 Peptidoglycan polymer (n-1 subunits)  (cytosol)

14. Peptidoglycan subunit synthesis
   Undecaprenyl-diphospho-N-acetylmuramoyl--N-acetylglucosamine-L-ala-D-glu-meso-2-6-diaminopimeloyl-D-ala-D-ala + Peptidoglycan polymer (n-1 subunits) <-> Bactoprenyl diphosphate + Peptidoglycan polymer (n subunits)  (cytosol)
   Genes: 1366052_._3_._peg_._2024 or 1366052_._3_._peg_._2204

15. Teichoic acid (D-alanine substituted) export, EC 3.6.3.40
   Prenol-45n teichoic acid-alanine substituted + Peptidoglycan polymer (n-1 subunits) -> H+ + Undecaprenylphosphate + glycerol teichoic acid (n=45), linked, D-ala substituted  (cytosol)

16. Teichoic acid (glucose substituted) export, EC 3.6.3.40
   Prenol-45n teichoic acid-glucose substituted + Peptidoglycan polymer (n-1 subunits) -> H+ + Undecaprenylphosphate + glycerol teichoic acid (n=45), linked, glucose substituted  (cytosol)

17. Teichoic acid (unsubstituted) export, EC 3.6.3.40
   Prenol-45n teichoic acid + Peptidoglycan polymer (n-1 subunits) -> H+ + Undecaprenylphosphate + glycerol teichoic acid (n=45), linked, unsubstituted  (cytosol)

18. methionyl aminopeptidase
   H2O + ala-L-Thr-L <-> L-Alanine + L-Threonine  (cytosol)
   Genes: 1366052_._3_._peg_._2344 or (1366052_._3_._peg_._2127 or 1366052_._3_._peg_._2128 or 1366052_._3_._peg_._2129)

19. aminopeptidase, EC 3.4.13.18
   H2O + Ala-Gln <-> L-Alanine + L-Glutamine  (cytosol)
   Genes: 1366052_._3_._peg_._2344 or (1366052_._3_._peg_._2127 or 1366052_._3_._peg_._2128 or 1366052_._3_._peg_._2129)

20. aminopeptidase, EC 3.4.13.18
   H2O + ala-L-asp-L <-> L-Alanine + L-Aspartate  (cytosol)
   Genes: 1366052_._3_._peg_._2344 or (1366052_._3_._peg_._2127 or 1366052_._3_._peg_._2128 or 1366052_._3_._peg_._2129)

21. aminopeptidase, EC 3.4.13.18
   H2O + Ala-His <-> L-Alanine + L-Histidine  (cytosol)
   Genes: 1366052_._3_._peg_._2344 or (1366052_._3_._peg_._2127 or 1366052_._3_._peg_._2128 or 1366052_._3_._peg_._2129)

22. methionyl aminopeptidase
   H2O + H+ + met-L-ala-L <-> L-Alanine + L-Methionine  (cytosol)
   Genes: 1366052_._3_._peg_._2344 or (1366052_._3_._peg_._2127 or 1366052_._3_._peg_._2128 or 1366052_._3_._peg_._2129)

23. aminopeptidase, EC 3.4.13.18
   H2O + Gly-Met <-> Glycine + L-Methionine  (cytosol)
   Genes: 1366052_._3_._peg_._2344 or (1366052_._3_._peg_._2127 or 1366052_._3_._peg_._2128 or 1366052_._3_._peg_._2129)

24. Gly-Leu aminopeptidase, EC 3.4.11.2
   H2O + Gly-Leu <-> Glycine + L-Leucine  (cytosol)
   Genes: 1366052_._3_._peg_._2344 or (1366052_._3_._peg_._2127 or 1366052_._3_._peg_._2128 or 1366052_._3_._peg_._2129)

25. Glycodeoxycholate amidohydrolase, EC 3.5.1.24
   H2O + Glycodeoxycholate <-> Glycine + Deoxycholate  (cytosol)
   Genes: 1366052_._3_._peg_._1513 or 1366052_._3_._peg_._1514 or 1366052_._3_._peg_._2427

26. methionyl aminopeptidase
   H2O + gly-asn-L <-> Glycine + L-Asparagine  (cytosol)
   Genes: 1366052_._3_._peg_._2344 or (1366052_._3_._peg_._2127 or 1366052_._3_._peg_._2128 or 1366052_._3_._peg_._2129)

27. Taurodeoxycholate amidohydrolase, EC 3.5.1.24
   H2O + Taurodeoxycholate <-> Taurine + Deoxycholate  (cytosol)
   Genes: 1366052_._3_._peg_._1513 or 1366052_._3_._peg_._1514 or 1366052_._3_._peg_._2427

28. L-Histidinol:NAD+ oxidoreductase, EC 1.1.1.23
   H2O + 2 NAD + L-Histidinol <-> 2 NADH + 3 H+ + L-Histidine  (cytosol)
   Genes: 1366052_._3_._peg_._1408

29. thiazole phosphate synthesis
   ATP + L-Tyrosine + L-Cysteine + 1-deoxy-D-xylulose5-phosphate -> H2O + CO2 + PPi + AMP + L-Alanine + 2 H+ + 4-Methyl-5--2-phosphoethyl-thiazole + 4-Hydroxy-benzylalcohol  (cytosol)
   Genes: 1366052_._3_._peg_._1449 or 1366052_._3_._peg_._21

30. O-Succinyl-L-homoserine succinate-lyase (adding cysteine), EC 2.5.1.48
   Succinate + H+ + Cystathionine <-> L-Cysteine + O-Succinyl-L-homoserine  (cytosol)
   Genes: 1366052_._3_._peg_._1491 or 1366052_._3_._peg_._1492

31. O-Acylcarnitine acylhydrolase, EC 3.1.1.28
   H2O + O-Acylcarnitine <-> Carboxylic acid + H+ + Carnitine  (cytosol)
   Genes: 1366052_._3_._peg_._1118 or 1366052_._3_._peg_._1119 or 1366052_._3_._peg_._2583

32. Acyl-CoA hydrolase, EC 3.1.2.18, 3.1.2.19, 3.1.2.20
   H2O + Acyl-CoA <-> CoA + Carboxylic acid + 2 H+  (cytosol)
   Genes: 1366052_._3_._peg_._2248

33. rxn07056, EC 3.5.1.1, 3.5.1.12, 3.5.1.19
   H2O + Amide <-> NH3 + Carboxylic acid  (cytosol)
   Genes: 1366052_._3_._peg_._1679

34. palmitoyl-lipoteichoic acid synthesis (n=24), linked, glucose substituted, EC 2.4.1.52
   24 UDP-glucose + Palmitoyllipoteichoic acid (n=24), linked, unsubstituted <-> 24 UDP + Palmitoyllipoteichoic acid (n=24), linked, glucose substituted  (cytosol)
   Genes: 1366052_._3_._peg_._437 or 1366052_._3_._peg_._438

35. (S,S)-Butane-2,3-diol:NAD+ oxidoreductase
   NAD + (S,S)-2,3-Butanediol <-> NADH + H+ + (S)-Acetoin  (cytosol)
   Genes: 1366052_._3_._peg_._3204

36. [Acyl-carrier-protein] acetyltransferase
   CoA + Myristoyl-ACP <-> Myristoyl-CoA + ACP  (cytosol)
   Genes: 1366052_._3_._peg_._789 or 1366052_._3_._peg_._790

37. stearyl-ACP:[acyl-carrier-protein] transferase, EC 2.3.1.3
   CoA + H+ + Octodecanoyl-ACP <-> strcoa + ACP  (cytosol)
   Genes: 1366052_._3_._peg_._789 or 1366052_._3_._peg_._790

38. 13-methyl-tetra-decanoyl-ACP:[acyl-carrier-protein] transferase, EC 2.3.1.0
   CoA + 2 H+ + 13-methyl-tetra-decanoyl-ACP <-> fa3coa + ACP  (cytosol)
   Genes: 1366052_._3_._peg_._789 or 1366052_._3_._peg_._790

39. 2-methylbutanoyl-CoA:[acyl-carrier-protein] transferase, EC 2.3.1.0
   2-Methylbutyryl-CoA + ACP <-> CoA + H+ + 2-methylbutyryl-ACP  (cytosol)
   Genes: 1366052_._3_._peg_._789 or 1366052_._3_._peg_._790

40. 4-methyl-3-oxo-hexanoyl-ACP:malonyl-[acyl-carrier-protein] C-acyltransferase (decarboxylating), EC 2.3.1.0
   Malonyl-acyl-carrierprotein- + 2-methylbutyryl-ACP -> CO2 + ACP + 4-methyl-3-oxo-hexanoyl-ACP  (cytosol)
   Genes: (1366052_._3_._peg_._792 or 1366052_._3_._peg_._793) and 1366052_._3_._peg_._787

41. 2-methylpropionyl-CoA:[acyl-carrier-protein] transferase, EC 2.3.1.0
   Isobutyryl-CoA + ACP <-> CoA + H+ + isobutyryl-ACP  (cytosol)
   Genes: 1366052_._3_._peg_._789 or 1366052_._3_._peg_._790

42. 2-methylpropionyl-ACP:malonyl-[acyl-carrier-protein] C-acyltransferase (decarboxylating), EC 2.3.1.0
   Malonyl-acyl-carrierprotein- + isobutyryl-ACP -> CO2 + ACP + 4-methyl-3-oxo-pentanoyl-ACP  (cytosol)
   Genes: (1366052_._3_._peg_._792 or 1366052_._3_._peg_._793) and 1366052_._3_._peg_._787

43. 14-methyl-hexa-decanoyl-ACP:[acyl-carrier-protein] transferase, EC 2.3.1.0
   CoA + 2 H+ + 14-methyl-hexa-decanoyl-ACP <-> fa12coa + ACP  (cytosol)
   Genes: 1366052_._3_._peg_._789 or 1366052_._3_._peg_._790

44. anteisoheptadecanoyl-glycerol-3-phosphate O-acyltransferase, EC 2.3.1.15
   Glycerol-3-phosphate + fa12coa -> CoA + 1-anteisoheptadecanoyl-sn-glycerol 3-phosphate  (cytosol)

45. anteisoheptadecanoyl-1-acylglycerol-3-phosphate O-acyltransferase, EC 2.3.1.51
   fa12coa + 1-anteisoheptadecanoyl-sn-glycerol 3-phosphate -> CoA + H+ + 1,2-dianteisoheptadecanoyl-sn-glycerol 3-phosphate  (cytosol)

46. anteisoheptadecanoyl-Diacylglycerol kinase, EC 2.7.1.107
   ATP + 1,2-Dianteisoheptadecanoyl-sn-glycerol <-> ADP + 1,2-dianteisoheptadecanoyl-sn-glycerol 3-phosphate  (cytosol)
   Genes: 1366052_._3_._peg_._1529 or 1366052_._3_._peg_._1530

47. anteisoheptadecanoyl-phosphatidate cytidylyltransferase, EC 2.7.7.41
   CTP + 1,2-dianteisoheptadecanoyl-sn-glycerol 3-phosphate <-> PPi + H+ + CDP-1,2-dianteisoheptadecanoylglycerol  (cytosol)
   Genes: 1366052_._3_._peg_._1350 or 1366052_._3_._peg_._1351

48. anteisoheptadecanoyl-CDPdiacylglycerol:sn-glycerol-3-phosphate 3-phosphatidyltransferase, EC 2.7.8.5
   Glycerol-3-phosphate + CDP-1,2-dianteisoheptadecanoylglycerol <-> CMP + Dianteisoheptadecanoylphosphatidylglycerophosphate  (cytosol)
   Genes: 1366052_._3_._peg_._1052

49. anteisoheptadecanoyl-Phosphatidylglycerophosphate phosphohydrolase, EC 3.1.3.27
   H2O + Dianteisoheptadecanoylphosphatidylglycerophosphate -> Phosphate + H+ + Dianteisoheptadecanoylphosphatidylglycerol  (cytosol)

50. anteisoheptadecanoyl-cardiolipin synthase
   2 Dianteisoheptadecanoylphosphatidylglycerol -> Glycerol + Anteisoheptadecanoylcardiolipin (B. subtilis)  (cytosol)

51. Glycerophosphodiester phosphodiesterase (Glycerophosphoglycerol), EC 3.1.4.46
   H2O + Glycerophosphoglycerol <-> H+ + Glycerol-3-phosphate + Glycerol  (cytosol)
   Genes: 1366052_._3_._peg_._1783 or 1366052_._3_._peg_._414

52. isopentadecanoyl-CDPdiacylglycerol:sn-glycerol-3-phosphate 3-phosphatidyltransferase, EC 2.7.8.5
   Glycerol-3-phosphate + CDP-1,2-diisopentadecanoylglycerol <-> CMP + Diisopentadecanoylphosphatidylglycerophosphate  (cytosol)
   Genes: 1366052_._3_._peg_._1052

53. anteisopentadecanoyl-CDPdiacylglycerol:sn-glycerol-3-phosphate 3-phosphatidyltransferase, EC 2.7.8.5
   Glycerol-3-phosphate + CDP-1,2-dianteisopentadecanoylglycerol <-> CMP + Dianteisopentadecanoylphosphatidylglycerophosphate  (cytosol)
   Genes: 1366052_._3_._peg_._1052

54. Phosphatidylglycerol synthase (n-C16:0), EC 2.7.8.5
   Glycerol-3-phosphate + CDP-1,2-dihexadecanoylglycerol <-> CMP + Phosphatidylglycerophosphate dihexadecanoyl  (cytosol)
   Genes: 1366052_._3_._peg_._1052

55. Phosphatidylglycerol synthase (n-C18:1), EC 2.7.8.5
   Glycerol-3-phosphate + CDP-1,2-dioctadec-11-enoylglycerol <-> CMP + Phosphatidylglycerophosphate dioctadec-11-enoyl  (cytosol)
   Genes: 1366052_._3_._peg_._1052

56. isohexadecanoyl-CDPdiacylglycerol:sn-glycerol-3-phosphate 3-phosphatidyltransferase, EC 2.7.8.5
   Glycerol-3-phosphate + CDP-1,2-diisohexadecanoylglycerol <-> CMP + Diisohexadecanoylphosphatidylglycerophosphate  (cytosol)
   Genes: 1366052_._3_._peg_._1052

57. Phosphatidylglycerol synthase (n-C18:0), EC 2.7.8.5
   Glycerol-3-phosphate + CDP-1,2-dioctadecanoylglycerol <-> CMP + Phosphatidylglycerophosphate dioctadecanoyl  (cytosol)
   Genes: 1366052_._3_._peg_._1052

58. Phosphatidylglycerol synthase (n-C14:1), EC 2.7.8.5
   Glycerol-3-phosphate + CDP-1,2-ditetradec-7-enoylglycerol <-> CMP + Phosphatidylglycerophosphate ditetradec-7-enoyl  (cytosol)
   Genes: 1366052_._3_._peg_._1052

59. Phosphatidylglycerol synthase (n-C14:0), EC 2.7.8.5
   Glycerol-3-phosphate + CDP-1,2-ditetradecanoylglycerol <-> CMP + Phosphatidylglycerophosphate ditetradecanoyl  (cytosol)
   Genes: 1366052_._3_._peg_._1052

60. isoheptadecanoyl-CDPdiacylglycerol:sn-glycerol-3-phosphate 3-phosphatidyltransferase, EC 2.7.8.5
   Glycerol-3-phosphate + CDP-1,2-diisoheptadecanoylglycerol <-> CMP + Diisoheptadecanoylphosphatidylglycerophosphate  (cytosol)
   Genes: 1366052_._3_._peg_._1052

61. isoheptadecanoyl-Phosphatidylglycerophosphate phosphohydrolase, EC 3.1.3.27
   H2O + Diisoheptadecanoylphosphatidylglycerophosphate -> Phosphate + H+ + Diisoheptadecanoylphosphatidylglycerol  (cytosol)

62. isoheptadecanoyl-cardiolipin synthase
   2 Diisoheptadecanoylphosphatidylglycerol -> Glycerol + Isoheptadecanoylcardiolipin (B. subtilis)  (cytosol)

63. isotetradecanoyl-CDPdiacylglycerol:sn-glycerol-3-phosphate 3-phosphatidyltransferase, EC 2.7.8.5
   Glycerol-3-phosphate + CDP-1,2-diisotetradecanoylglycerol <-> CMP + Diisotetradecanoylphosphatidylglycerophosphate  (cytosol)
   Genes: 1366052_._3_._peg_._1052

64. Phosphatidylglycerol synthase (n-C12:0), EC 2.7.8.5
   Glycerol-3-phosphate + CDP-1,2-didodecanoylglycerol <-> CMP + Phosphatidylglycerophosphate didodecanoyl  (cytosol)
   Genes: 1366052_._3_._peg_._1052

65. Phosphatidylglycerol synthase (n-C16:1), EC 2.7.8.5
   Glycerol-3-phosphate + CDP-1,2-dihexadec-9-enoylglycerol <-> CMP + Phosphatidylglycerophosphate dihexadec-9-enoyl  (cytosol)
   Genes: 1366052_._3_._peg_._1052

66. Lysophospholipase L1 (2-acylglycerophosphotidate, n-C18:0) (periplasm), EC 3.1.1.5
   H+ + Glycerol-3-phosphate + ocdca -> H2O + 1-octadecanoyl-sn-glycerol 3-phosphate  (cytosol)

67. Phospholipase A2 (phosphatidate, n-C18:0) (periplasm), EC 3.1.1.4
   2 H+ + ocdca + 1-octadecanoyl-sn-glycerol 3-phosphate -> H2O + 1,2-dioctadecanoyl-sn-glycerol 3-phosphate  (cytosol)

68. CDP-diacylglycerol synthetase (n-C18:0), EC 2.7.7.41
   CTP + 1,2-dioctadecanoyl-sn-glycerol 3-phosphate <-> PPi + H+ + CDP-1,2-dioctadecanoylglycerol  (cytosol)
   Genes: 1366052_._3_._peg_._1350 or 1366052_._3_._peg_._1351

69. diacylglycerol kinase (n-C18:0), EC 2.7.1.107
   ATP + 1,2-Diacyl-sn-glycerol dioctadecanoyl <-> ADP + 1,2-dioctadecanoyl-sn-glycerol 3-phosphate  (cytosol)
   Genes: 1366052_._3_._peg_._1529 or 1366052_._3_._peg_._1530

70. isoheptadecanoyl-glycerol-3-phosphate O-acyltransferase, EC 2.3.1.15
   Glycerol-3-phosphate + fa11coa -> CoA + 1-isoheptadecanoyl-sn-glycerol 3-phosphate  (cytosol)

71. isoheptadecanoyl-1-acylglycerol-3-phosphate O-acyltransferase, EC 2.3.1.51
   fa11coa + 1-isoheptadecanoyl-sn-glycerol 3-phosphate -> CoA + H+ + 1,2-diisoheptadecanoyl-sn-glycerol 3-phosphate  (cytosol)

72. isoheptadecanoyl-Diacylglycerol kinase, EC 2.7.1.107
   ATP + 1,2-Diisoheptadecanoyl-sn-glycerol <-> ADP + 1,2-diisoheptadecanoyl-sn-glycerol 3-phosphate  (cytosol)
   Genes: 1366052_._3_._peg_._1529 or 1366052_._3_._peg_._1530

73. isoheptadecanoyl-phosphatidate cytidylyltransferase, EC 2.7.7.41
   CTP + 1,2-diisoheptadecanoyl-sn-glycerol 3-phosphate <-> PPi + H+ + CDP-1,2-diisoheptadecanoylglycerol  (cytosol)
   Genes: 1366052_._3_._peg_._1350 or 1366052_._3_._peg_._1351

74. isoheptadecanoyl-CDPdiacylglycerol-serine O-phosphatidyltransferase, EC 2.7.8.8
   L-Serine + CDP-1,2-diisoheptadecanoylglycerol -> CMP + 2 H+ + Diisoheptadecanoylphosphatidylserine  (cytosol)

75. isoheptadecanoyl-phosphatidylserine decarboxylase, EC 4.1.1.65
   2 H+ + Diisoheptadecanoylphosphatidylserine -> CO2 + Diisoheptadecanoylphosphatidylethanolamine  (cytosol)

76. anteisoheptadecanoyl-CDPdiacylglycerol-serine O-phosphatidyltransferase, EC 2.7.8.8
   L-Serine + CDP-1,2-dianteisoheptadecanoylglycerol -> CMP + 2 H+ + Dianteisoheptadecanoylphosphatidylserine  (cytosol)

77. anteisoheptadecanoyl-phosphatidylserine decarboxylase, EC 4.1.1.65
   2 H+ + Dianteisoheptadecanoylphosphatidylserine -> CO2 + Dianteisoheptadecanoylphosphatidylethanolamine  (cytosol)

78. 12-methyl-tetra-decanoyl-ACP:[acyl-carrier-protein] transferase, EC 2.3.1.0
   CoA + 2 H+ + 12-methyl-tetra-decanoyl-ACP <-> fa4coa + ACP  (cytosol)
   Genes: 1366052_._3_._peg_._789 or 1366052_._3_._peg_._790

79. 12-methyl-tridecanoyl-ACP:[acyl-carrier-protein] transferase, EC 2.3.1.0
   CoA + 2 H+ + 12-methyl-tridecanoyl-ACP <-> fa1coa + ACP  (cytosol)
   Genes: 1366052_._3_._peg_._789 or 1366052_._3_._peg_._790

80. 15-methyl-hexa-decanoyl-ACP:[acyl-carrier-protein] transferase, EC 2.3.1.0
   CoA + 2 H+ + 15-methyl-hexa-decanoyl-ACP <-> fa11coa + ACP  (cytosol)
   Genes: 1366052_._3_._peg_._789 or 1366052_._3_._peg_._790

81. 14-methyl-pentadecanoyl-ACP:[acyl-carrier-protein] transferase, EC 2.3.1.0
   CoA + 2 H+ + 14-methyl-pentadecanoyl-ACP <-> fa6coa + ACP  (cytosol)
   Genes: 1366052_._3_._peg_._789 or 1366052_._3_._peg_._790

82. 3-methylbutanoyl-CoA:[acyl-carrier-protein] transferase, EC 2.3.1.0
   Isovaleryl-CoA + ACP <-> CoA + H+ + isovaleryl-ACP  (cytosol)
   Genes: 1366052_._3_._peg_._789 or 1366052_._3_._peg_._790

83. 3-methylbutanoyl-ACP:malonyl-[acyl-carrier-protein] C-acyltransferase (decarboxylating), EC 2.3.1.0
   Malonyl-acyl-carrierprotein- + isovaleryl-ACP -> CO2 + ACP + 5-methyl-3-oxo-hexanoyl-ACP  (cytosol)
   Genes: (1366052_._3_._peg_._792 or 1366052_._3_._peg_._793) and 1366052_._3_._peg_._787

84. 5-methyl-3-oxo-hexanoyl-ACP:NADP+ oxidoreductase, EC 1.1.1.0
   NADPH + H+ + 5-methyl-3-oxo-hexanoyl-ACP -> NADP + 5-methyl-3-hydroxy-hexanoyl-ACP  (cytosol)

85. 5-methyl-3-hydroxy-hexanoyl-ACP hydro-lyase, EC 4.2.1.0
   5-methyl-3-hydroxy-hexanoyl-ACP -> H2O + 5-methyl-trans-hex-2-enoyl-ACP  (cytosol)

86. 5-methyl-trans-hex-2-enoyl-ACP:NAD+ oxidoreductase (A-specific), EC 1.3.1.0
   NADH + H+ + 5-methyl-trans-hex-2-enoyl-ACP -> NAD + 5-methyl-hexanoyl-ACP  (cytosol)
   Genes: 1366052_._3_._peg_._800

87. 5-methyl-hexanoyl-ACP:malonyl-[acyl-carrier-protein] C-acyltransferase (decarboxylating), EC 2.3.1.0
   Malonyl-acyl-carrierprotein- + 5-methyl-hexanoyl-ACP -> CO2 + ACP + 7-methyl-3-oxo-octanoyl-ACP  (cytosol)
   Genes: (1366052_._3_._peg_._792 or 1366052_._3_._peg_._793) and 1366052_._3_._peg_._787

88. 7-methyl-3-oxo-octanoyl-ACP:NADP+ oxidoreductase, EC 1.1.1.0
   NADPH + H+ + 7-methyl-3-oxo-octanoyl-ACP -> NADP + 7-methyl-3-hydroxy-octanoyl-ACP  (cytosol)

89. 7-methyl-3-hydroxy-octanoyl-ACP hydro-lyase, EC 4.2.1.0
   7-methyl-3-hydroxy-octanoyl-ACP -> H2O + 7-methyl-trans-oct-2-enoyl-ACP  (cytosol)

90. 7-methyl-trans-oct-2-enoyl-ACP:NAD+ oxidoreductase (A-specific), EC 1.3.1.0
   NADH + H+ + 7-methyl-trans-oct-2-enoyl-ACP -> NAD + 7-methyl-octanoyl-ACP  (cytosol)
   Genes: 1366052_._3_._peg_._800

91. 7-methyl-octanoyl-ACP:malonyl-[acyl-carrier-protein] C-acyltransferase (decarboxylating), EC 2.3.1.0
   Malonyl-acyl-carrierprotein- + 7-methyl-octanoyl-ACP -> CO2 + ACP + 9-methyl-3-oxo-decanoyl-ACP  (cytosol)
   Genes: (1366052_._3_._peg_._792 or 1366052_._3_._peg_._793) and 1366052_._3_._peg_._787

92. 9-methyl-3-oxo-decanoyl-ACP:NADP+ oxidoreductase, EC 1.1.1.0
   NADPH + H+ + 9-methyl-3-oxo-decanoyl-ACP -> NADP + 9-methyl-3-hydroxy-decanoyl-ACP  (cytosol)

93. 9-methyl-3-hydroxy-decanoyl-ACP hydro-lyase, EC 4.2.1.0
   9-methyl-3-hydroxy-decanoyl-ACP -> H2O + 9-methyl-trans-dec-2-enoyl-ACP  (cytosol)

94. 9-methyl-trans-dec-2-enoyl-ACP:NAD+ oxidoreductase (A-specific), EC 1.3.1.0
   NADH + H+ + 9-methyl-trans-dec-2-enoyl-ACP -> NAD + 9-methyl-decanoyl-ACP  (cytosol)
   Genes: 1366052_._3_._peg_._800

95. 9-methyl-decanoyl-ACP:malonyl-[acyl-carrier-protein] C-acyltransferase (decarboxylating), EC 2.3.1.0
   Malonyl-acyl-carrierprotein- + 9-methyl-decanoyl-ACP -> CO2 + ACP + 11-methyl-3-oxo-dodecanoyl-ACP  (cytosol)
   Genes: (1366052_._3_._peg_._792 or 1366052_._3_._peg_._793) and 1366052_._3_._peg_._787

96. 11-methyl-3-oxo-dodecanoyl-ACP:NADP+ oxidoreductase, EC 1.1.1.0
   NADPH + H+ + 11-methyl-3-oxo-dodecanoyl-ACP -> NADP + 11-methyl-3-hydroxy-dodecanoyl-ACP  (cytosol)

97. 11-methyl-3-hydroxy-dodecanoyl-ACP hydro-lyase, EC 4.2.1.0
   11-methyl-3-hydroxy-dodecanoyl-ACP -> H2O + 11-methyl-trans-dodec-2-enoyl-ACP  (cytosol)

98. 11-methyl-trans-dodec-2-enoyl-ACP:NAD+ oxidoreductase (A-specific), EC 1.3.1.0
   NADH + H+ + 11-methyl-trans-dodec-2-enoyl-ACP -> NAD + 11-methyl-dodecanoyl-ACP  (cytosol)
   Genes: 1366052_._3_._peg_._800

99. 11-methyl-dodecanoyl-ACP:malonyl-[acyl-carrier-protein] C-acyltransferase (decarboxylating), EC 2.3.1.0
   Malonyl-acyl-carrierprotein- + 11-methyl-dodecanoyl-ACP -> CO2 + ACP + 13-methyl-3-oxo-tetra-decanoyl-ACP  (cytosol)
   Genes: (1366052_._3_._peg_._792 or 1366052_._3_._peg_._793) and 1366052_._3_._peg_._787

100. 13-methyl-3-oxo-tetra-decanoyl-ACP:NADP+ oxidoreductase, EC 1.1.1.0
   NADPH + H+ + 13-methyl-3-oxo-tetra-decanoyl-ACP -> NADP + 13-methyl-3-hydroxy-tetra-decanoyl-ACP  (cytosol)

101. 13-methyl-3-hydroxy-tetra-decanoyl-ACP hydro-lyase, EC 4.2.1.0
   13-methyl-3-hydroxy-tetra-decanoyl-ACP -> H2O + 13-methyl-trans-tetra-dec-2-enoyl-ACP  (cytosol)

102. 13-methyl-trans-tetra-dec-2-enoyl-ACP:NAD+ oxidoreductase (A-specific), EC 1.3.1.0
   NADH + H+ + 13-methyl-trans-tetra-dec-2-enoyl-ACP -> NAD + 13-methyl-tetra-decanoyl-ACP  (cytosol)
   Genes: 1366052_._3_._peg_._800

103. 13-methyl-tetra-decanoyl-ACP:malonyl-[acyl-carrier-protein] C-acyltransferase (decarboxylating), EC 2.3.1.0
   Malonyl-acyl-carrierprotein- + 13-methyl-tetra-decanoyl-ACP -> CO2 + ACP + 15-methyl-3-oxo-hexa-decanoyl-ACP  (cytosol)
   Genes: (1366052_._3_._peg_._792 or 1366052_._3_._peg_._793) and 1366052_._3_._peg_._787

104. 15-methyl-3-oxo-hexa-decanoyl-ACP:NADP+ oxidoreductase, EC 1.1.1.0
   NADPH + H+ + 15-methyl-3-oxo-hexa-decanoyl-ACP -> NADP + 15-methyl-3-hydroxy-hexa-decanoyl-ACP  (cytosol)

105. 15-methyl-3-hydroxy-hexa-decanoyl-ACP hydro-lyase, EC 4.2.1.0
   15-methyl-3-hydroxy-hexa-decanoyl-ACP -> H2O + 15-methyl-trans-hexa-dec-2-enoyl-ACP  (cytosol)

106. 15-methyl-trans-hexa-dec-2-enoyl-ACP:NAD+ oxidoreductase (A-specific), EC 1.3.1.0
   NADH + H+ + 15-methyl-trans-hexa-dec-2-enoyl-ACP -> NAD + 15-methyl-hexa-decanoyl-ACP  (cytosol)
   Genes: 1366052_._3_._peg_._800

107. 4-methyl-3-oxo-hexanoyl-ACP:NADP+ oxidoreductase, EC 1.1.1.0
   NADPH + H+ + 4-methyl-3-oxo-hexanoyl-ACP -> NADP + 4-methyl-3-hydroxy-hexanoyl-ACP  (cytosol)

108. 4-methyl-3-hydroxy-hexanoyl-ACP hydro-lyase, EC 4.2.1.0
   4-methyl-3-hydroxy-hexanoyl-ACP -> H2O + 4-methyl-trans-hex-2-enoyl-ACP  (cytosol)

109. 4-methyl-trans-hex-2-enoyl-ACP:NAD+ oxidoreductase (A-specific), EC 1.3.1.0
   NADH + H+ + 4-methyl-trans-hex-2-enoyl-ACP -> NAD + 4-methyl-hexanoyl-ACP  (cytosol)
   Genes: 1366052_._3_._peg_._800

110. 4-methyl-hexanoyl-ACP:malonyl-[acyl-carrier-protein] C-acyltransferase (decarboxylating), EC 2.3.1.0
   Malonyl-acyl-carrierprotein- + 4-methyl-hexanoyl-ACP -> CO2 + ACP + 6-methyl-3-oxo-octanoyl-ACP  (cytosol)
   Genes: (1366052_._3_._peg_._792 or 1366052_._3_._peg_._793) and 1366052_._3_._peg_._787

111. 6-methyl-3-oxo-octanoyl-ACP:NADP+ oxidoreductase, EC 1.1.1.0
   NADPH + H+ + 6-methyl-3-oxo-octanoyl-ACP -> NADP + 6-methyl-3-hydroxy-octanoyl-ACP  (cytosol)

112. 6-methyl-3-hydroxy-octanoyl-ACP hydro-lyase, EC 4.2.1.0
   6-methyl-3-hydroxy-octanoyl-ACP -> H2O + 6-methyl-trans-oct-2-enoyl-ACP  (cytosol)

113. 6-methyl-trans-oct-2-enoyl-ACP:NAD+ oxidoreductase (A-specific), EC 1.3.1.0
   NADH + H+ + 6-methyl-trans-oct-2-enoyl-ACP -> NAD + 6-methyl-octanoyl-ACP  (cytosol)
   Genes: 1366052_._3_._peg_._800

114. 6-methyl-octanoyl-ACP:malonyl-[acyl-carrier-protein] C-acyltransferase (decarboxylating), EC 2.3.1.0
   Malonyl-acyl-carrierprotein- + 6-methyl-octanoyl-ACP -> CO2 + ACP + 8-methyl-3-oxo-decanoyl-ACP  (cytosol)
   Genes: (1366052_._3_._peg_._792 or 1366052_._3_._peg_._793) and 1366052_._3_._peg_._787

115. 8-methyl-3-oxo-decanoyl-ACP:NADP+ oxidoreductase, EC 1.1.1.0
   NADPH + H+ + 8-methyl-3-oxo-decanoyl-ACP -> NADP + 8-methyl-3-hydroxy-decanoyl-ACP  (cytosol)

116. 8-methyl-3-hydroxy-decanoyl-ACP hydro-lyase, EC 4.2.1.0
   8-methyl-3-hydroxy-decanoyl-ACP -> H2O + 8-methyl-trans-dec-2-enoyl-ACP  (cytosol)

117. 8-methyl-trans-dec-2-enoyl-ACP:NAD+ oxidoreductase (A-specific), EC 1.3.1.0
   NADH + H+ + 8-methyl-trans-dec-2-enoyl-ACP -> NAD + 8-methyl-decanoyl-ACP  (cytosol)
   Genes: 1366052_._3_._peg_._800

118. 8-methyl-decanoyl-ACP:malonyl-[acyl-carrier-protein] C-acyltransferase (decarboxylating), EC 2.3.1.0
   Malonyl-acyl-carrierprotein- + 8-methyl-decanoyl-ACP -> CO2 + ACP + 10-methyl-3-oxo-dodecanoyl-ACP  (cytosol)
   Genes: (1366052_._3_._peg_._792 or 1366052_._3_._peg_._793) and 1366052_._3_._peg_._787

119. 10-methyl-3-oxo-dodecanoyl-ACP:NADP+ oxidoreductase, EC 1.1.1.0
   NADPH + H+ + 10-methyl-3-oxo-dodecanoyl-ACP -> NADP + 10-methyl-3-hydroxy-dodecanoyl-ACP  (cytosol)

120. 10-methyl-3-hydroxy-dodecanoyl-ACP hydro-lyase, EC 4.2.1.0
   10-methyl-3-hydroxy-dodecanoyl-ACP -> H2O + 10-methyl-trans-dodec-2-enoyl-ACP  (cytosol)

121. 10-methyl-trans-dodec-2-enoyl-ACP:NAD+ oxidoreductase (A-specific), EC 1.3.1.0
   NADH + H+ + 10-methyl-trans-dodec-2-enoyl-ACP -> NAD + 10-methyl-dodecanoyl-ACP  (cytosol)
   Genes: 1366052_._3_._peg_._800

122. 10-methyl-dodecanoyl-ACP:malonyl-[acyl-carrier-protein] C-acyltransferase (decarboxylating), EC 2.3.1.0
   Malonyl-acyl-carrierprotein- + 10-methyl-dodecanoyl-ACP -> CO2 + ACP + 12-methyl-3-oxo-tetra-decanoyl-ACP  (cytosol)
   Genes: (1366052_._3_._peg_._792 or 1366052_._3_._peg_._793) and 1366052_._3_._peg_._787

123. 12-methyl-3-oxo-tetra-decanoyl-ACP:NADP+ oxidoreductase, EC 1.1.1.0
   NADPH + H+ + 12-methyl-3-oxo-tetra-decanoyl-ACP -> NADP + 12-methyl-3-hydroxy-tetra-decanoyl-ACP  (cytosol)

124. 12-methyl-3-hydroxy-tetra-decanoyl-ACP hydro-lyase, EC 4.2.1.0
   12-methyl-3-hydroxy-tetra-decanoyl-ACP -> H2O + 12-methyl-trans-tetra-dec-2-enoyl-ACP  (cytosol)

125. 12-methyl-trans-tetra-dec-2-enoyl-ACP:NAD+ oxidoreductase (A-specific), EC 1.3.1.0
   NADH + H+ + 12-methyl-trans-tetra-dec-2-enoyl-ACP -> NAD + 12-methyl-tetra-decanoyl-ACP  (cytosol)
   Genes: 1366052_._3_._peg_._800

126. 12-methyl-tetra-decanoyl-ACP:malonyl-[acyl-carrier-protein] C-acyltransferase (decarboxylating), EC 2.3.1.0
   Malonyl-acyl-carrierprotein- + 12-methyl-tetra-decanoyl-ACP -> CO2 + ACP + 14-methyl-3-oxo-hexa-decanoyl-ACP  (cytosol)
   Genes: (1366052_._3_._peg_._792 or 1366052_._3_._peg_._793) and 1366052_._3_._peg_._787

127. 14-methyl-3-oxo-hexa-decanoyl-ACP:NADP+ oxidoreductase, EC 1.1.1.0
   NADPH + H+ + 14-methyl-3-oxo-hexa-decanoyl-ACP -> NADP + 14-methyl-3-hydroxy-hexa-decanoyl-ACP  (cytosol)

128. 14-methyl-3-hydroxy-hexa-decanoyl-ACP hydro-lyase, EC 4.2.1.0
   14-methyl-3-hydroxy-hexa-decanoyl-ACP -> H2O + 14-methyl-trans-hexa-dec-2-enoyl-ACP  (cytosol)

129. 14-methyl-trans-hexa-dec-2-enoyl-ACP:NAD+ oxidoreductase (A-specific), EC 1.3.1.0
   NADH + H+ + 14-methyl-trans-hexa-dec-2-enoyl-ACP -> NAD + 14-methyl-hexa-decanoyl-ACP  (cytosol)
   Genes: 1366052_._3_._peg_._800

130. DNA replication
   -> DNA replication  (cytosol)
   Genes: (1366052_._3_._peg_._1249 or 1366052_._3_._peg_._378) and (1366052_._3_._peg_._1611 or 1366052_._3_._peg_._1612) and (1366052_._3_._peg_._2111 or 1366052_._3_._peg_._2112) and (1366052_._3_._peg_._755 or 1366052_._3_._peg_._756) and 1366052_._3_._peg_._1170 and 1366052_._3_._peg_._1567 and 1366052_._3_._peg_._1572 and 1366052_._3_._peg_._1573 and 1366052_._3_._peg_._1583 and 1366052_._3_._peg_._1607 and 1366052_._3_._peg_._1613 and 1366052_._3_._peg_._2093 and 1366052_._3_._peg_._2183 and 1366052_._3_._peg_._2424 and 1366052_._3_._peg_._371 and 1366052_._3_._peg_._372 and 1366052_._3_._peg_._375 and 1366052_._3_._peg_._376 and 1366052_._3_._peg_._762

131. ATP:guanidinoethyyl-methyl-phosphate phosphotransferase, EC 2.7.3.7
   ATP + Guanidinoethyl methyl phosphate <-> ADP + H+ + N'-Phosphoguanidinoethyl methyl phosphate  (cytosol)
   Genes: 1366052_._3_._peg_._769 or 1366052_._3_._peg_._770

132. O-Succinylbenzoyl-CoA 1,4-dihydroxy-2-naphthoate-lyase, EC 4.1.3.36
   Succinylbenzoyl-CoA -> CoA + 1-4-Dihydroxy-2-naphthoate  (cytosol)
   Genes: 1366052_._3_._peg_._1722

133. ATP:D-ribose-5-phosphate 1-phosphotransferase, EC 2.7.1.18
   ATP + H+ + ribose-5-phosphate <-> ADP + Ribose 1,5-bisphosphate  (cytosol)
   Genes: 1366052_._3_._peg_._937

134. isopentadecanoyl-lipoteichoic acid synthesis (n=24), linked, glucose substituted, EC 2.4.1.52
   24 UDP-glucose + Isopentadecanoyllipoteichoic acid (n=24), linked, unsubstituted <-> 24 UDP + Isopentadecanoyllipoteichoic acid (n=24), linked, glucose substituted  (cytosol)
   Genes: 1366052_._3_._peg_._437 or 1366052_._3_._peg_._438

135. rxn03463, EC 2.4.99.8
   CMP-N-acetylneuraminate + GT1a <-> CMP + H+ + GQ1  (cytosol)
   Genes: 1366052_._3_._peg_._2120

136. Lactose galactohydrolase, EC 3.2.1.108, 3.2.1.23
   H2O + LACT <-> D-Glucose + Galactose  (cytosol)
   Genes: (1366052_._3_._peg_._111 or 1366052_._3_._peg_._243 or 1366052_._3_._peg_._244 or 1366052_._3_._peg_._711) or (1366052_._3_._peg_._1440 or 1366052_._3_._peg_._247) or (1366052_._3_._peg_._112 or 1366052_._3_._peg_._242 or 1366052_._3_._peg_._712) or (1366052_._3_._peg_._1440 or 1366052_._3_._peg_._247)

137. Maltodextrin glucosidase (maltopentaose)
   H2O + Maltopentaose <-> D-Glucose + Maltotetraose  (cytosol)
   Genes: 1366052_._3_._peg_._1376

138. Maltodextrin glucosidase (maltohexaose)
   H2O + Maltohexaose <-> D-Glucose + Maltopentaose  (cytosol)
   Genes: 1366052_._3_._peg_._1376

139. Maltodextrin glucosidase (maltotetraose)
   H2O + Maltotetraose <-> D-Glucose + Amylotriose  (cytosol)
   Genes: 1366052_._3_._peg_._1376

140. D-glucose aldose-ketose-isomerase, EC 5.3.1.5
   D-Glucose <-> D-Fructose  (cytosol)
   Genes: 1366052_._3_._peg_._904 or (1366052_._3_._peg_._2717 or 1366052_._3_._peg_._2718 or 1366052_._3_._peg_._917)

141. ATP:D-fructose 6-phosphotransferase, EC 2.7.1.1, 2.7.1.4
   ATP + D-Fructose <-> ADP + H+ + D-fructose-6-phosphate  (cytosol)
   Genes: 1366052_._3_._peg_._2716

142. ITP:D-fructose-6-phosphate 1-phosphotransferase, EC 2.7.1.11
   ITP + D-fructose-6-phosphate <-> H+ + IDP + D-fructose-1,6-bisphosphate  (cytosol)
   Genes: 1366052_._3_._peg_._2217 or 1366052_._3_._peg_._2497

143. UTP:D-fructose-6-phosphate 1-phosphotransferase, EC 2.7.1.11
   UTP + D-fructose-6-phosphate <-> UDP + H+ + D-fructose-1,6-bisphosphate  (cytosol)
   Genes: 1366052_._3_._peg_._2217 or 1366052_._3_._peg_._2497

144. ADP:D-fructose-6-phosphate 1-phosphotransferase, EC 2.7.1.146
   ADP + D-fructose-6-phosphate <-> AMP + 2 H+ + D-fructose-1,6-bisphosphate  (cytosol)
   Genes: 1366052_._3_._peg_._2721 or 1366052_._3_._peg_._2790 or 1366052_._3_._peg_._2794 or 1366052_._3_._peg_._3104

145. CTP:D-fructose-6-phosphate 1-phosphotransferase, EC 2.7.1.11
   CTP + D-fructose-6-phosphate <-> H+ + CDP + D-fructose-1,6-bisphosphate  (cytosol)
   Genes: 1366052_._3_._peg_._2217 or 1366052_._3_._peg_._2497

146. D-mannose-6-phosphate aldose-ketose-isomerase, EC 5.3.1.8
   D-mannose-6-phosphate <-> D-fructose-6-phosphate  (cytosol)
   Genes: 1366052_._3_._peg_._884